One subsystem of AGORA2 Escherichia coli 75, a genome-scale metabolic model of Escherichia coli 75, version 2.01: 37 reactions and 62 genes.

- H2O + Salicin 6-phosphate => 2-(Hydroxymethyl)phenol + D-Glucose 6-phosphate in the cytosol. 6-phospho-beta-glucosidase (EC 3.2.1.86), encoded by EC75_RS20900 or EC75_RS11920 or WP_000110363.1 or WP_000078766.1 or WP_001446971.1.
- D-Glucose 6-phosphate <=> beta-D-glucose 6-phosphate in the cytosol. alpha-D-Glucose 6-phosphate ketol-isomerase (EC 5.3.1.9), encoded by EC75_RS18650 or WP_000789986.1.
- beta-D-glucose 6-phosphate <=> D-Fructose 6-phosphate in the cytosol. beta-D-Glucose 6-phosphate ketol-isomerase (EC 5.3.1.9), encoded by WP_000789986.1 or EC75_RS18650.
- ATP + D-Fructose 6-phosphate => ADP + D-Fructose 1,6-bisphosphate + H+ in the cytosol. Phosphofructokinase (EC 2.7.1.11), encoded by 752788.3.4086_23.peg or 752788.3.530_22.peg.
- D-Fructose 1,6-bisphosphate <=> Dihydroxyacetone phosphate + Glyceraldehyde 3-phosphate in the cytosol. Fructose-Bisphosphate Aldolase (EC 4.1.2.13), encoded by 752788.3.1146_4.peg or 752788.3.2005_5.peg.
- Dihydroxyacetone phosphate <=> Glyceraldehyde 3-phosphate in the cytosol. Triose-Phosphate Isomerase (EC 5.3.1.1), encoded by 752788.3.534_45.peg.
- Glyceraldehyde 3-phosphate + NAD+ + phosphate <=> 3-Phospho-D-glyceroyl phosphate + H+ + NADH in the cytosol. Glyceraldehyde-3-Phosphate Dehydrogenase (EC 1.2.1.12, 1.2.1.59), no gene assigned.
- 3-Phospho-D-glyceroyl phosphate + H2O => 3-Phospho-D-glycerate + H+ + phosphate in the cytosol. Acylphosphatase (EC 3.6.1.7), encoded by EC75_RS06275.
- 3-Phospho-D-glycerate + ATP <=> 3-Phospho-D-glyceroyl phosphate + ADP in the cytosol. Phosphoglycerate Kinase (EC 2.7.2.3), encoded by 752788.3.2004_30.peg.
- D-Glycerate 2-phosphate <=> 3-Phospho-D-glycerate in the cytosol. Phosphoglycerate Mutase (EC 5.4.2.1, 5.4.2.11, 5.4.2.12), encoded by 752788.3.2375_34.peg or 752788.3.3411_33.peg or 752788.3.436_33.peg.
- D-Fructose 1,6-bisphosphate + H2O => D-Fructose 6-phosphate + phosphate in the cytosol. Fructose-Bisphosphatase (EC 3.1.3.11), encoded by 752788.3.1999_10.peg or 752788.3.540_10.peg or 752788.3.835_8.peg.
- D-Glucose 6-phosphate <=> D-Fructose 6-phosphate in the cytosol. Glucose-6-Phosphate Isomerase (EC 5.3.1.9), encoded by 752788.3.599_27.peg.
- beta D-Glucose 1-phosphate <=> beta-D-glucose 6-phosphate in the cytosol. phosphoglucomutase (EC 5.4.2.2), encoded by (EC75_RS07895 or WP_000775794.1) or (EC75_RS07895 or WP_000775794.1).
- D-Glucose 1-phosphate <=> D-Glucose 6-phosphate in the cytosol. Phosphoglucomutase (EC 5.4.2.2, 5.4.2.5, 5.4.2.8), encoded by (WP_001297249.1 or EC75_RS04885) or (EC75_RS07895 or WP_000775794.1).
- H2O + Salicin 6-phosphate => 2-(Hydroxymethyl)phenol + beta-D-glucose 6-phosphate in the cytosol. Salicin 6 phosphate glucohydrolase (EC 3.2.1.86), encoded by EC75_RS11010 or (WP_001446971.1 or WP_000078766.1 or WP_000110363.1 or EC75_RS11920 or EC75_RS20900) or (EC75_RS20900 or EC75_RS11920 or WP_001446971.1 or WP_000110363.1 or WP_000078766.1).
- Arbutin 6-phosphate + H2O => D-Glucose 6-phosphate + Hydroquinone in the cytosol. Arbutin 6-phosphate glucohydrolase (EC 3.2.1.86), encoded by WP_000078766.1 or WP_000110363.1 or WP_001446971.1 or EC75_RS20900 or EC75_RS11920.
- Arbutin 6-phosphate + H2O => beta-D-glucose 6-phosphate + Hydroquinone in the cytosol. Arbutin 6-phosphate glucohydrolase (EC 3.2.1.86), encoded by EC75_RS11010 or (WP_000110363.1 or WP_000078766.1 or WP_001446971.1 or EC75_RS11920 or EC75_RS20900) or (EC75_RS20900 or EC75_RS11920 or WP_001446971.1 or WP_000078766.1 or WP_000110363.1).
- alpha-D-Hexose 1-phosphate <=> alpha-D-Hexose 6-phosphate in the cytosol. alpha-D-Hexose 1-phosphate 1,6-phosphomutase, encoded by EC75_RS07895 or WP_000775794.1.
- Ethanol + NAD+ <=> Acetaldehyde + H+ + NADH in the cytosol. alcohol dehydrogenase (ethanol) (EC 1.1.1.1, 1.1.1.71), encoded by (WP_000741518.1 or EC75_RS17420 or EC75_RS02950 or EC75_RS21460 or EC75_RS07490 or EC75_RS03230 or WP_001058802.1 or EC75_RS23705) or (EC75_RS03230 or WP_001058802.1 or EC75_RS23705 or WP_000741518.1 or EC75_RS21460 or EC75_RS07490 or EC75_RS02950 or EC75_RS17420).
- Acetaldehyde + H2O + NAD+ => Acetate + 2 H+ + NADH in the cytosol. Aldehyde Dehydrogenase (Acetaldehyde, NAD) (EC 1.2.1.3, 1.2.1.5), encoded by WP_000183980.1 or WP_001075725.1 or WP_000153502.1 or WP_000138633.1.
- Acetate + ATP + CoA => Acetyl-CoA + AMP + Diphosphate in the cytosol. Acetyl Coenzyme A Synthetase (EC 6.2.1.1), no gene assigned.
- S-Acetyldihydrolipoamide + CoA <=> Acetyl-CoA + dihydrolipoamide in the cytosol. pyruvate dehydrogenase (dihydrolipoamide) reversible (EC 2.3.1.12), encoded by EC75_RS20000.
- dihydrolipoamide + NAD+ => H+ + lipoamide + NADH in the cytosol. pyruvate dehydrogenase (dihydrolipoamide dehydrogenase) (EC 1.8.1.4), encoded by EC75_RS20005 or EC75_RS20005 or EC75_RS03135.
- D-Glyceraldehyde + H2O + NAD+ => D-glycerate + 2 H+ + NADH in the cytosol. aldehyde dehydrogenase D glyceraldehyde NAD, encoded by WP_000183980.1 or WP_001075725.1 or WP_000153502.1 or WP_000138633.1.
- 6-Phospho-beta-D-glucosyl-(1,4)-D-glucose + H2O => D-Glucose 6-phosphate + D-glucose in the cytosol. 6-phospho-beta-glucosidase (EC 3.2.1.86), encoded by (WP_001446971.1 or WP_000078766.1 or WP_000110363.1 or EC75_RS20900 or EC75_RS11920) or (WP_000110363.1 or WP_000078766.1 or WP_001446971.1 or EC75_RS20900 or EC75_RS11920).
- beta D-glucose <=> D-glucose in the cytosol. aldose 1-epimerase (glucose), reversible (EC 5.1.3.3), encoded by (WP_001295268.1 or EC75_RS05180) or EC75_RS05195.
- ATP + D-glucose => ADP + D-Glucose 6-phosphate + H+ in the cytosol. Hexokinase (D-Glucose:ATP) (EC 2.7.1.1, 2.7.1.2), encoded by WP_000170346.1 or EC75_RS14750.
- D-Glycerate 2-phosphate <=> H2O + Phosphoenolpyruvate in the cytosol. Enolase (EC 4.2.1.11), encoded by 752788.3.2155_3.peg.
- ADP + H+ + Phosphoenolpyruvate => ATP + Pyruvate in the cytosol. Pyruvate Kinase (EC 2.7.1.40), encoded by 752788.3.4040_36.peg or 752788.3.4227_36.peg.
- L-lactate + NAD+ <=> H+ + NADH + Pyruvate in the cytosol. L-Lactate Dehydrogenase (EC 1.1.1.27), encoded by EC75_RS10295 or EC75_RS10295.
- ATP + H2O + Pyruvate => AMP + 2 H+ + Phosphoenolpyruvate + phosphate in the cytosol. phosphoenolpyruvate synthase (EC 2.7.9.2), encoded by EC75_RS01990 or WP_000069375.1.
- ATP + D-Fructose 1-phosphate => ADP + D-Fructose 1,6-bisphosphate + H+ in the cytosol. fructose-1-phosphate kinase (EC 2.7.1.56), encoded by (unknown gene and (WP_000091263.1 or EC75_RS15780)) or (EC75_RS05185 or WP_000053415.1).
- D-Glucose 1-phosphate + H2O => D-glucose + phosphate in the cytosol. Glucose-1-phosphatase, irreversible, encoded by EC75_RS06450.
- ATP + D-Glucose 1-phosphate + H+ => ADP alpha-D-glucoside(2-) + Diphosphate in the cytosol. glucose-1-phosphate adenylyltransferase (EC 2.7.7.27), encoded by unknown gene and (EC75_RS08805 or WP_000253976.1).
- ATP + beta D-glucose => ADP + beta-D-glucose 6-phosphate + H+ in the cytosol. ATPD-glucose 6-phosphotransferase (EC 2.7.1.1), encoded by EC75_RS14750 or WP_000170346.1.
- 3-Phospho-D-erythronate <=> H2O + Phosphoenol-4-deoxy-3-tetrulosonate in the cytosol. 3-Phospho-D-erythronate hydro-lyase, encoded by WP_001255628.1 or EC75_RS15305.
- ATP + D-Tagatose 6-phosphate => ADP + H+ + D-Tagatose 1,6-biphosphate in the cytosol. Phosphofructokinase (EC 2.7.1.11), encoded by (unknown gene and (WP_000091263.1 or EC75_RS15780)) or EC75_RS18980 or (EC75_RS05185 or WP_000053415.1).

Genes: EC75_RS20900, EC75_RS11920, WP_000110363.1, WP_000078766.1, WP_001446971.1, EC75_RS11010, EC75_RS06275, EC75_RS07895, WP_000775794.1, WP_000741518.1, EC75_RS17420, EC75_RS02950, EC75_RS21460, EC75_RS07490, EC75_RS03230, WP_001058802.1, EC75_RS23705, WP_000183980.1, WP_001075725.1, WP_000153502.1, WP_000138633.1, 752788.3.2155_3.peg, 752788.3.1146_4.peg, 752788.3.2005_5.peg, 752788.3.1999_10.peg, 752788.3.540_10.peg, 752788.3.835_8.peg, WP_000091263.1, EC75_RS15780, EC75_RS05185, WP_000053415.1, EC75_RS06450, EC75_RS18650, WP_000789986.1, WP_001295268.1, EC75_RS05180, EC75_RS05195, EC75_RS08805, WP_000253976.1, WP_000170346.1, EC75_RS14750, EC75_RS10295, EC75_RS20000, EC75_RS20005, EC75_RS03135, WP_001255628.1, EC75_RS15305, 752788.3.4086_23.peg, 752788.3.530_22.peg, EC75_RS18980, 752788.3.599_27.peg, 752788.3.2004_30.peg, 752788.3.2375_34.peg, 752788.3.3411_33.peg, 752788.3.436_33.peg, WP_001297249.1, EC75_RS04885, EC75_RS01990, WP_000069375.1, 752788.3.4040_36.peg, 752788.3.4227_36.peg, 752788.3.534_45.peg

Subsystem: Glycolysis/gluconeogenesis